EMBL GEMs Sphingomonas wittichii YR128: Murein Recycling
Organism: Sphingomonas wittichii YR128
26 reactions and 17 genes.
The model file names no subsystems; reactions are grouped by the subsystem or pathway that their identifiers have in BiGG, VMH, KEGG or MetaCyc, so a group may be only a fragment of its pathway.

1. Murein D,D-endopeptidase (murein4px4px4p) (periplasm) (MDDEP4pp)
   H2O + Three disacharide linked murein units (tetrapeptide crosslinked tetrapeptide (A2pm->D-ala) & tetrapeptide corsslinked tetrapeptide (A2pm->D-ala)) (middle of chain) → Three disacharide linked murein units (tetrapeptide crosslinked tetrapeptide (A2pm->D-ala), one uncrosslinked tetrapaptide) (middle of chain)  (periplasm)

2. Murein lytic transglycosylase (murein4px4p4p) (periplasm) (MLTGY4pp)
   Three disacharide linked murein units (tetrapeptide crosslinked tetrapeptide (A2pm->D-ala), one uncrosslinked tetrapaptide) (middle of chain) → N-Acetyl-D-glucosamine(anhydrous)N-Acetylmuramyl-tetrapeptide + Two disacharide linked murein units, tetrapeptide corsslinked tetrapeptide (A2pm->D-ala) (middle of chain)  (periplasm)
   Genes: WP_037522543.1 or WP_037524663.1 or WP_037527613.1 or WP_037528777.1 or WP_081911783.1

3. N-Acetyl-D-glucosamine(anhydrous)N-Acetylmuramyl-tetrapeptide amidase (periplasm) (AGM4PApp)
   N-Acetyl-D-glucosamine(anhydrous)N-Acetylmuramyl-tetrapeptide + H2O → L-alanine-D-glutamate-meso-2,6-diaminoheptanedioate-D-alanine + N-Acetyl-D-glucosamine(anhydrous)N-Acetylmuramic acid  (periplasm)
   Genes: WP_081911875.1

4. GlcNAc-anhMurNAc transport in via proton symport (periplasm) (AGMt2pp)
   N-Acetyl-D-glucosamine(anhydrous)N-Acetylmuramic acid [periplasm] + H+ [periplasm] → N-Acetyl-D-glucosamine(anhydrous)N-Acetylmuramic acid [cytosol] + H+ [cytosol]
   Genes: WP_081911996.1

5. N-Acetyl-D-glucosamine(anhydrous)N-Acetylmuramyl beta -1,4-N-acetylglucosaminidase (AGMH)
   N-Acetyl-D-glucosamine(anhydrous)N-Acetylmuramic acid + H2O → N-Acetyl-D-glucosamine + 1,6-anhydrous-N-Acetylmuramate  (cytosol)
   Genes: WP_037524818.1

6. N-acetylglucosamine kinase (ACGAMK), EC 2.7.1.59
   N-Acetyl-D-glucosamine + ATP → N-Acetyl-D-glucosamine 6-phosphate + ADP + H+  (cytosol)

7. 1,6-anhydrous-N-Acetylmuramate kinase (ANHMK)
   1,6-anhydrous-N-Acetylmuramate + ATP + H2O → N-acetylmuramate 6-phosphate + ADP + H+  (cytosol)
   Genes: WP_037526437.1

8. GlcNAc-anhMurNAc tetrapeptide transport in via proton symport (periplasm) (AGM4Pt2pp)
   N-Acetyl-D-glucosamine(anhydrous)N-Acetylmuramyl-tetrapeptide [periplasm] + H+ [periplasm] → N-Acetyl-D-glucosamine(anhydrous)N-Acetylmuramyl-tetrapeptide [cytosol] + H+ [cytosol]
   Genes: WP_081911996.1

9. N-Acetyl-D-glucosamine(anhydrous)N-Acetylmuramyl-tetrapeptide amidase (AGM4PA)
   N-Acetyl-D-glucosamine(anhydrous)N-Acetylmuramyl-tetrapeptide + H2O → L-alanine-D-glutamate-meso-2,6-diaminoheptanedioate-D-alanine + N-Acetyl-D-glucosamine(anhydrous)N-Acetylmuramic acid  (cytosol)
   Genes: WP_037524063.1

10. Tetrapeptide L,D-carboxypeptidase (4PCP)
   L-alanine-D-glutamate-meso-2,6-diaminoheptanedioate-D-alanine + H2O → L-alanine-D-glutamate-meso-2,6-diaminoheptanedioate + D-Alanine  (cytosol)

11. L-alanyl-gamma-D-glutamyl-meso-diaminopimelate hydrolase (LADGMDH)
   L-alanine-D-glutamate-meso-2,6-diaminoheptanedioate + H2O → Meso-2,6-Diaminoheptanedioate + L-alanine-D-glutamate  (cytosol)

12. L-alanyl-gamma-glutamate epimerase (ALAGLUE), EC 5.1.1.20
   L-alanine-D-glutamate ⇌ L-alanine-L-glutamate  (cytosol)
   Genes: WP_037526055.1

13. L-alanyl-gamma-L-glutamate peptidase (LALGP), EC 3.4.13.18
   L-alanine-L-glutamate + H2O → L-Alanine + L-Glutamate  (cytosol)

14. UDP-N-acetylmuramate:L-alanyl-gamma-D-glutamyl-meso-diaminopimelate ligase (UM3PL)
   L-alanine-D-glutamate-meso-2,6-diaminoheptanedioate + ATP + UDP-N-acetylmuramate → ADP + H+ + Phosphate + UDP-N-acetylmuramoyl-L-alanyl-D-gamma-glutamyl-meso-2,6-diaminopimelate  (cytosol)

15. N-Acetyl-D-glucosamine(anhydrous)N-Acetylmuramyl-tetrapeptide beta -1,4-N-acetylglucosaminidase (AGM4PH)
   N-Acetyl-D-glucosamine(anhydrous)N-Acetylmuramyl-tetrapeptide + H2O → N-Acetyl-D-glucosamine + 1,6-anhydrous-N-Acetylmuramyl-tetrapeptide  (cytosol)
   Genes: WP_037524818.1

16. Anhydrous-N-Acetylmuramyl-tetrapeptide amidase (AM4PA)
   1,6-anhydrous-N-Acetylmuramyl-tetrapeptide + H2O → L-alanine-D-glutamate-meso-2,6-diaminoheptanedioate-D-alanine + 1,6-anhydrous-N-Acetylmuramate  (cytosol)
   Genes: WP_037524063.1

17. Murein D,D-endopeptidase (murein4px4p) (periplasm) (MDDEP1pp)
   H2O + Two disacharide linked murein units, tetrapeptide corsslinked tetrapeptide (A2pm->D-ala) (middle of chain) → Two linked disacharide tetrapeptide murein units (uncrosslinked, middle of chain)  (periplasm)

18. Murein lytic transglycosylase (murein4p4p) (periplasm) (MLTGY1pp)
   Two linked disacharide tetrapeptide murein units (uncrosslinked, middle of chain) → 2 N-Acetyl-D-glucosamine(anhydrous)N-Acetylmuramyl-tetrapeptide  (periplasm)
   Genes: WP_037522543.1 or WP_037524663.1 or WP_037527613.1 or WP_037528777.1 or WP_081911783.1

19. Murein L,D-endopeptidase (murein5px3p) (periplasm) (MLDEP2pp)
   H2O + Two disacharide linked murein units, pentapeptide corsslinked tripeptide (A2pm->A2pm) (middle of chain) → Two linked disacharide pentapeptide and tripeptide murein units (uncrosslinked, middle of chain)  (periplasm)
   Genes: WP_037524918.1 or WP_037525794.1 or WP_037526570.1 or WP_037527457.1 or WP_037528895.1 or WP_081911869.1

20. Murein lytic transglycosylase (murein4p3p) (periplasm) (MLTGY2pp)
   Two linked disacharide tetrapeptide and tripeptide murein units (uncrosslinked, middle of chain) → N-Acetyl-D-glucosamine(anhydrous)N-Acetylmuramyl-tripeptide + N-Acetyl-D-glucosamine(anhydrous)N-Acetylmuramyl-tetrapeptide  (periplasm)
   Genes: WP_037522543.1 or WP_037524663.1 or WP_037527613.1 or WP_037528777.1 or WP_081911783.1

21. N-Acetyl-D-glucosamine(anhydrous)N-Acetylmuramyl-tripeptide amidase (periplasm) (AGM3PApp)
   N-Acetyl-D-glucosamine(anhydrous)N-Acetylmuramyl-tripeptide + H2O → L-alanine-D-glutamate-meso-2,6-diaminoheptanedioate + N-Acetyl-D-glucosamine(anhydrous)N-Acetylmuramic acid  (periplasm)
   Genes: WP_081911875.1

22. GlcNAc-anhMurNAc tripeptide transport in via proton symport (periplasm) (AGM3Pt2pp)
   N-Acetyl-D-glucosamine(anhydrous)N-Acetylmuramyl-tripeptide [periplasm] + H+ [periplasm] → N-Acetyl-D-glucosamine(anhydrous)N-Acetylmuramyl-tripeptide [cytosol] + H+ [cytosol]
   Genes: WP_081911996.1

23. N-Acetyl-D-glucosamine(anhydrous)N-Acetylmuramyl-tripeptide amidase (AGM3PA)
   N-Acetyl-D-glucosamine(anhydrous)N-Acetylmuramyl-tripeptide + H2O → L-alanine-D-glutamate-meso-2,6-diaminoheptanedioate + N-Acetyl-D-glucosamine(anhydrous)N-Acetylmuramic acid  (cytosol)
   Genes: WP_037524063.1

24. N-Acetyl-D-glucosamine(anhydrous)N-Acetylmuramyl-tripeptide beta -1,4-N-acetylglucosaminidase (AGM3PH)
   N-Acetyl-D-glucosamine(anhydrous)N-Acetylmuramyl-tripeptide + H2O → N-Acetyl-D-glucosamine + 1,6-anhydrous-N-Acetylmuramyl-tripeptide  (cytosol)
   Genes: WP_037524818.1

25. Anhydrous-N-Acetylmuramyl-tripeptide amidase (AM3PA)
   1,6-anhydrous-N-Acetylmuramyl-tripeptide + H2O → L-alanine-D-glutamate-meso-2,6-diaminoheptanedioate + 1,6-anhydrous-N-Acetylmuramate  (cytosol)
   Genes: WP_037524063.1

26. Murein lytic transglycosylase (murein3p3p) (periplasm) (MLTGY3pp)
   Two linked disacharide tripeptide murein units (uncrosslinked, middle of chain) → 2 N-Acetyl-D-glucosamine(anhydrous)N-Acetylmuramyl-tripeptide  (periplasm)
   Genes: WP_037522543.1 or WP_037524663.1 or WP_037527613.1 or WP_037528777.1 or WP_081911783.1